The Consensus Genome-Scale Metabolic Model of Yeast (hongzhonglu/digital_cell_course): Riboflavin metabolism
Organism: Saccharomyces cerevisiae S288C
9 reactions and 8 genes.

1. 3,4-dihydroxy-2-butanone-4-phosphate synthase, EC 4.1.99.12
   D-ribulose 5-phosphate => 2-hydroxy-3-oxobutyl phosphate + formate + H+  (cytoplasm)
   Genes: RIB3
   Evidence: PMID 12595523

2. riboflavin synthase, EC 2.5.1.78
   2-hydroxy-3-oxobutyl phosphate + 5-amino-6-(D-ribitylamino)uracil => 6,7-dimethyl-8-(1-D-ribityl)lumazine + H+ + 2 H2O + phosphate  (cytoplasm)
   Genes: RIB4
   Note: model.S(601,738) curated (PR #222)

3. riboflavin synthase, EC 2.5.1.9
   2 6,7-dimethyl-8-(1-D-ribityl)lumazine + H+ => 5-amino-6-(D-ribitylamino)uracil + riboflavin  (cytoplasm)
   Genes: RIB5
   Note: model.S(601,739) curated (PR #222)

4. riboflavin-5-phosphate phosphohydrolase, EC 3.1.3.2
   FMN + H2O <=> phosphate + riboflavin  (cytoplasm)
   Genes: DIA3
   Note: added after new annotation (PR #142)

5. FMN adenylyltransferase, EC 2.7.7.2
   ATP + FMN + H+ => diphosphate + FAD  (cytoplasm)
   Genes: FAD1

6. GTP cyclohydrolase II, EC 3.5.4.25
   GTP + 3 H2O => 2,5-diamino-4-hydroxy-6-(5-phosphoribosylamino)pyrimidine + diphosphate + formate + 2 H+  (cytoplasm)
   Genes: RIB1

7. 2,5-diamino-6-ribosylamino-4(3H)-pyrimidinone 5'-phosphate reductase (NADPH), EC 1.1.1.302
   2,5-diamino-4-hydroxy-6-(5-phosphoribosylamino)pyrimidine + H+ + NADPH => 2,5-diamino-6-(5-phosphono)ribitylamino-4(3H)-pyrimidinone + NADP(+)  (cytoplasm)
   Genes: RIB7
   Evidence: PMID 9068650

8. 2,5-diamino-6-ribitylamino-4(3H)-pyrimidinone 5'-phosphate deaminase, EC 3.5.4.26, 5.4.99.28
   2,5-diamino-6-(5-phosphono)ribitylamino-4(3H)-pyrimidinone + H+ + H2O => 5-amino-6-(5-phosphoribitylamino)uracil + ammonium  (cytoplasm)
   Genes: RIB2
   Evidence: PMID 9068650
   Note: KEGG ID curated (PR #220)

9. pyrimidine phosphatase
   5-amino-6-(5-phosphoribitylamino)uracil + H2O => 5-amino-6-(D-ribitylamino)uracil + phosphate  (cytoplasm)

Genes: RIB2, RIB7, RIB3, FAD1, RIB1, RIB4, RIB5, DIA3